One subsystem of glycolateanerobicNO3 (SBRG/MetPath), a genome-scale metabolic model of Escherichia coli str. K-12 substr. MG1655: 219 reactions and 179 genes (part 2 of 2).

105. Uroporphyrinogen decarboxylase (uroporphyrinogen III), EC 4.1.1.37
   4 H+ + Uroporphyrinogen III → 4 CO2 + Coproporphyrinogen III  (cytosol)
   Genes: hemE [b3997]

106. Coproporphyrinogen oxidase (O2 required), EC 1.3.3.3
   Coproporphyrinogen III + 2 H+ + O2 → 2 CO2 + 2 H2O + Protoporphyrinogen IX  (cytosol)
   Genes: hemF [b2436]

107. Protoporphyrinogen oxidase (aerobic), EC 1.3.3.4
   1.5 O2 + Protoporphyrinogen IX → 3 H2O + Protoporphyrin  (cytosol)
   Genes: hemG [b3850]

108. Protoporphyrinogen oxidase (anaerobic), EC 1.3.3.4
   3 Fumarate + Protoporphyrinogen IX → Protoporphyrin + 3 Succinate  (cytosol)
   Genes: hemG [b3850]

109. Oxygen Independent coproporphyrinogen-III oxidase, EC 1.3.98.3, 1.3.99.22
   2 S-Adenosyl-L-methionine + Coproporphyrinogen III → 2 CO2 + 2 5'-Deoxyadenosine + 2 L-Methionine + Protoporphyrinogen IX  (cytosol)
   Genes: hemN [b3867]

110. O-Phospho-4-hydroxy-L-threonine:2-oxoglutarate aminotransferase, EC 2.6.1.52
   L-Glutamate + 2-Oxo-3-hydroxy-4-phosphobutanoate ⇌ 2-Oxoglutarate + O-Phospho-4-hydroxy-L-threonine  (cytosol)
   Genes: serC [b0907]

111. 2-succinyl-5-enolpyruvyl-6-hydroxy-3-cyclohexene-1-carboxylate synthase, EC 2.2.1.9
   2-Oxoglutarate + H+ + Isochorismate → 2-succinyl-5-enolpyruvyl-6-hydroxy-3-cyclohexene-1-carboxylate + CO2  (cytosol)
   Genes: menD [b2264]

112. 2-succinyl-6-hydroxy-2,4-cyclohexadiene 1-carboxylate synthase, EC 4.2.99.20
   2-succinyl-5-enolpyruvyl-6-hydroxy-3-cyclohexene-1-carboxylate → 2-Succinyl-6-hydroxy-2,4-cyclohexadiene-1-carboxylate + Pyruvate  (cytosol)
   Genes: menH [b2263]

113. O-succinylbenzoate-CoA synthase, EC 4.2.1.113
   2-Succinyl-6-hydroxy-2,4-cyclohexadiene-1-carboxylate → H2O + O-Succinylbenzoate  (cytosol)
   Genes: menC [b2261]

114. O-succinylbenzoate-CoA ligase, EC 6.2.1.26
   ATP + CoA + O-Succinylbenzoate → AMP + Diphosphate + O-Succinylbenzoyl-CoA  (cytosol)
   Genes: menE [b2260]

115. 1,4-dihydroxy-2-napthoyl-CoA synthase
   H+ + O-Succinylbenzoyl-CoA → 1,4-dihydroxy-2-napthoyl-CoA + H2O  (cytosol)
   Genes: menB [b2262]

116. 1,4-dihydroxy-2-napthoyl-CoA thioesterase
   1,4-dihydroxy-2-napthoyl-CoA + H2O → CoA + 1,4-Dihydroxy-2-naphthoate + H+  (cytosol)
   Genes: ybgC [b0736]

117. 4-Hydroxy-L-threonine synthase, EC 4.2.3, 4.2.3.1
   H2O + O-Phospho-4-hydroxy-L-threonine → 4-Hydroxy-L-threonine + Phosphate  (cytosol)
   Genes: thrC [b0004]

118. 4-amino-2-methyl-5-phosphomethylpyrimidine synthetase
   5-amino-1-(5-phospho-D-ribosyl)imidazole + H2O + NAD+ → 4-Amino-2-methyl-5-phosphomethylpyrimidine + 2 Formate + 3 H+ + NADH  (cytosol)
   Genes: thiC [b3994]

119. Phosphomethylpyrimidine kinase, EC 2.7.4.7
   4-Amino-2-methyl-5-phosphomethylpyrimidine + ATP → 2-Methyl-4-amino-5-hydroxymethylpyrimidine diphosphate + ADP  (cytosol)
   Genes: thiD [b2103]

120. 2-Methyl-4-amino-5-hydroxymethylpyrimidine diphosphatase
   2-Methyl-4-amino-5-hydroxymethylpyrimidine diphosphate + H2O → 4-Amino-2-methyl-5-phosphomethylpyrimidine + H+ + Phosphate  (cytosol)
   Genes: cof [b0446] or nudJ [b1134]

121. Aspartate 1-decarboxylase, EC 4.1.1.11, 4.1.1.15
   L-Aspartate + H+ → Beta-Alanine + CO2  (cytosol)
   Genes: panD [b0131]

122. Pantothenate synthase, EC 6.3.2.1
   Beta-Alanine + ATP + (R)-Pantoate → AMP + H+ + (R)-Pantothenate + Diphosphate  (cytosol)
   Genes: panC [b0133]

123. Pantothenate kinase, EC 2.7.1.33
   ATP + (R)-Pantothenate → D-4'-Phosphopantothenate + ADP + H+  (cytosol)
   Genes: coaA [b3974]

124. Phosphopantothenate-cysteine ligase, EC 6.3.2.5
   D-4'-Phosphopantothenate + CTP + L-Cysteine → N-((R)-4-Phosphopantothenoyl)-L-cysteine + CMP + H+ + Diphosphate  (cytosol)
   Genes: dfp [b3639]

125. Phosphopantothenoylcysteine decarboxylase, EC 4.1.1.36
   N-((R)-4-Phosphopantothenoyl)-L-cysteine + H+ → CO2 + Pantetheine 4'-phosphate  (cytosol)
   Genes: dfp [b3639]

126. Pantetheine-phosphate adenylyltransferase, EC 2.7.7.3
   ATP + H+ + Pantetheine 4'-phosphate → Dephospho-CoA + Diphosphate  (cytosol)
   Genes: coaD [b3634]

127. Dephospho-CoA kinase, EC 2.7.1.24
   ATP + Dephospho-CoA → ADP + CoA + H+  (cytosol)
   Genes: coaE [b0103]

128. Triphosphoribosyl-dephospho-CoA synthase, EC 2.4.2.52
   ATP + Dephospho-CoA → 2'-(5''-triphosphoribosyl)-3'-dephospho-CoA + Adenine  (cytosol)
   Genes: citG [b0613]

129. L-aspartate oxidase
   L-Aspartate + Ubiquinone-8 → H+ + Iminoaspartate + Ubiquinol-8  (cytosol)
   Genes: nadB [b2574]

130. Quinolinate synthase, EC 2.5.1.72
   Dihydroxyacetone phosphate + Iminoaspartate → 2 H2O + Phosphate + Quinolinate  (cytosol)
   Genes: nadA [b0750]

131. Nicotinate-nucleotide diphosphorylase (carboxylating), EC 2.4.2.19
   2 H+ + 5-Phospho-alpha-D-ribose 1-diphosphate + Quinolinate → CO2 + Nicotinate D-ribonucleotide + Diphosphate  (cytosol)
   Genes: nadC [b0109]

132. Nicotinate-nucleotide dimethylbenzimidazole phosphoribosyltransferase, EC 2.4.2.21
   5,6-Dimethylbenzimidazole + Nicotinate D-ribonucleotide → N1-(5-Phospho-alpha-D-ribosyl)-5,6-dimethylbenzimidazole + H+ + Nicotinate  (cytosol)
   Genes: cobT [b1991]

133. Alpha-ribazole 5-phosphate phosphatase, EC 3.1.3.73
   N1-(5-Phospho-alpha-D-ribosyl)-5,6-dimethylbenzimidazole + H2O → Phosphate + N1-(alpha-D-ribosyl)-5,6-dimethylbenzimidazole  (cytosol)
   Genes: cobC [b0638]

134. Adenosylcobalamin 5'-phosphate synthase, EC 2.7.8.26
   Adenosine-GDP-cobinamide + N1-(alpha-D-ribosyl)-5,6-dimethylbenzimidazole → Adenosylcobalamin + GMP + H+  (cytosol)
   Genes: cobS [b1992]

135. Cob(I)alamin adenosyltransferase, EC 2.5.1.17
   ATP + Cob(I)alamin + H+ ⇌ Adenosylcobalamin + Inorganic triphosphate  (cytosol)
   Genes: btuR [b1270]

136. Cobinamide adenyltransferase, EC 2.5.1.17
   ATP + Cobinamide + H+ ⇌ Adenosyl cobinamide + Inorganic triphosphate  (cytosol)
   Genes: btuR [b1270]

137. Adenosyl cobinamide kinase, EC 2.7.1.156
   Adenosyl cobinamide + ATP → Adenosyl cobinamide phosphate + ADP + H+  (cytosol)
   Genes: cobU [b1993]

138. Adenosyl cobinamide phosphate guanyltransferase, EC 2.7.7.62
   Adenosyl cobinamide phosphate + GTP + H+ → Adenosine-GDP-cobinamide + Diphosphate  (cytosol)
   Genes: cobU [b1993]

139. Nicotinic acid mononucleotide pyrophosphorylase, EC 6.3.4.21
   ATP + H2O + Nicotinate + 5-Phospho-alpha-D-ribose 1-diphosphate → ADP + Nicotinate D-ribonucleotide + Phosphate + Diphosphate  (cytosol)
   Genes: pncB [b0931]

140. L-aspartate oxidase
   L-Aspartate + Menaquinone 8 → H+ + Iminoaspartate + Menaquinol 8  (cytosol)
   Genes: nadB [b2574]

141. L-aspartate oxidase, EC 1.5.99
   L-Aspartate + Fumarate → H+ + Iminoaspartate + Succinate  (cytosol)
   Genes: nadB [b2574]

142. L-aspartate oxidase, EC 1.4.3.16
   L-Aspartate + O2 → H+ + Hydrogen peroxide + Iminoaspartate  (cytosol)
   Genes: nadB [b2574]

143. Biotin sulfoxide reductase
   D-biotin d-sulfoxide + H+ + NADH → Biotin + H2O + NAD+  (cytosol)
   Genes: bisC [b3551]

144. Biotin sulfoxide reductase, EC 1.-.-.-
   D-biotin d-sulfoxide + H+ + NADPH → Biotin + H2O + NADP+  (cytosol)
   Genes: bisC [b3551]

145. Chorismate pyruvate lyase, EC 4.1.3.40
   Chorismate → 4-Hydroxybenzoate + Pyruvate  (cytosol)
   Genes: ubiC [b4039]

146. Cyclic pyranopterin monophosphate synthase, EC 4.1.99.18
   GTP + H2O → Cyclic pyranopterin monophosphate + Diphosphate  (cytosol)
   Genes: moaA [b0781] and moaC [b0783]

147. 3,4-Dihydroxy-2-butanone-4-phosphate synthase, EC 4.1.99.12
   D-Ribulose 5-phosphate → 3,4-dihydroxy-2-butanone 4-phosphate + Formate + H+  (cytosol)
   Genes: ribB [b3041]

148. Riboflavin synthase, EC 2.5.1.78, 2.5.1.9
   4-(1-D-Ribitylamino)-5-aminouracil + 3,4-dihydroxy-2-butanone 4-phosphate → 6,7-Dimethyl-8-(1-D-ribityl)lumazine + 2 H2O + Phosphate  (cytosol)
   Genes: ribC [b1662]

149. Riboflavin synthase, EC 2.5.1.9
   2 6,7-Dimethyl-8-(1-D-ribityl)lumazine → 4-(1-D-Ribitylamino)-5-aminouracil + Riboflavin  (cytosol)
   Genes: ribE [b0415]

150. Flavin reductase, EC 1.5.1.30, 1.5.1.41
   H+ + NADPH + Riboflavin → NADP+ + Reduced riboflavin  (cytosol)
   Genes: fre [b3844] or (cysI [b2763] and cysJ [b2764])

151. Flavin reductase (NAD), EC 1.5.1.36, 1.5.1.41
   H+ + NADH + Riboflavin → NAD+ + Reduced riboflavin  (cytosol)
   Genes: fre [b3844]

152. Riboflavin kinase, EC 2.7.1.26
   ATP + Riboflavin → ADP + FMN + H+  (cytosol)
   Genes: ribF [b0025]

153. FMN adenylyltransferase, EC 2.7.7.2
   ATP + FMN + H+ → FAD + Diphosphate  (cytosol)
   Genes: ribF [b0025]

154. FMN reductase, EC 1.5.1.-, 1.5.1.36, 1.5.1.39
   FMN + H+ + NADH → Reduced FMN + NAD+  (cytosol)
   Genes: ssuE [b0937] or fre [b3844]

155. FMN reductase, EC 1.5.1.-, 1.5.1.38, 1.5.1.39
   FMN + H+ + NADPH → Reduced FMN + NADP+  (cytosol)
   Genes: fre [b3844] or ssuE [b0937] or (cysI [b2763] and cysJ [b2764])

156. 2,3-dihydroxybenzoylserine hydrolase
   2,3-dihydroxybenzoylserine + H2O → 2,3-Dihydroxybenzoate + L-Serine  (cytosol)

157. 2,3-dihydro-2,3-dihydroxybenzoate dehydrogenase, EC 1.3.1.28
   2,3-Dihydro-2,3-dihydroxybenzoate + NAD+ ⇌ 2,3-Dihydroxybenzoate + H+ + NADH  (cytosol)
   Genes: entA [b0596]

158. 2,3-dihydroxybenzoate adenylate synthase, EC 2.7.7.58
   2,3-Dihydroxybenzoate + ATP + H+ → (2,3-Dihydroxybenzoyl)adenylate + Diphosphate  (cytosol)
   Genes: entE [b0594]

159. Enterochelin synthase
   3 (2,3-Dihydroxybenzoyl)adenylate + 3 L-seryl-AMP → 6 AMP + Enterochelin + 9 H+  (cytosol)
   Genes: entD [b0583]

160. (L-seryl)adenylate synthase
   ATP + H+ + L-Serine ⇌ Diphosphate + L-seryl-AMP  (cytosol)
   Genes: entF [b0586]

161. 1-Deoxy-D-xylulose kinase, EC 2.7.1
   ATP + 1-deoxy-D-xylulose → ADP + 1-deoxy-D-xylulose 5-phosphate + H+  (cytosol)
   Genes: xylB [b3564]

162. Erythrose 4-phosphate dehydrogenase, EC 1.2.1.72
   D-Erythrose 4-phosphate + H2O + NAD+ ⇌ 4-Phospho-D-erythronate + 2 H+ + NADH  (cytosol)
   Genes: epd [b2927] or gapA [b1779]

163. Erythronate 4-phosphate (4per) dehydrogenase, EC 1.1.1.290
   4-Phospho-D-erythronate + NAD+ ⇌ H+ + NADH + 2-Oxo-3-hydroxy-4-phosphobutanoate  (cytosol)
   Genes: pdxB [b2320]

164. FAD reductase, EC 1.5.1.36, 1.5.1.37, 1.5.1.45
   FAD + H+ + NADH → FADH2 + NAD+  (cytosol)
   Genes: fre [b3844]

165. FAD reductase, EC 1.5.1.30, 1.5.1.45
   FAD + H+ + NADPH → FADH2 + NADP+  (cytosol)
   Genes: cysI [b2763] and cysJ [b2764]

166. GDP diphosphokinase, EC 2.7.6.5
   ATP + GDP → AMP + H+ + Guanosine 3',5'-bis(diphosphate)  (cytosol)
   Genes: relA [b2784] or spoT [b3650]

167. Guanosine-3',5'-bis(diphosphate) 3'-diphosphatase, EC 3.1.7.2
   H2O + Guanosine 3',5'-bis(diphosphate) → GDP + Diphosphate  (cytosol)
   Genes: spoT [b3650]

168. Glutathione hydralase (periplasmic), EC 3.4.19, 3.4.19.13
   Reduced glutathione + H2O → Cys-Gly + L-Glutamate  (periplasm)
   Genes: ggt [b3447]

169. GTP cyclohydrolase I, EC 3.5.4.16
   GTP + H2O → 2-Amino-4-hydroxy-6-(erythro-1,2,3-trihydroxypropyl)dihydropteridine triphosphate + Formate + H+  (cytosol)
   Genes: folE [b2153]

170. 6-carboxy-5,6,7,8-tetrahydropterin synthase, EC 4.1.2.50
   2-Amino-4-hydroxy-6-(erythro-1,2,3-trihydroxypropyl)dihydropteridine triphosphate + H2O → Acetaldehyde + 6-carboxy-5,6,7,8-tetrahydropterin + H+ + Inorganic triphosphate  (cytosol)
   Genes: queD [b2765]

171. 7-deaza-7-carboxyguanine synthase, EC 4.3.99.3
   6-carboxy-5,6,7,8-tetrahydropterin + H+ → 7-deaza-7-carboxyguanine + Ammonium  (cytosol)

172. 7-cyano-7-carbaguanine synthase, EC 6.3.4.20
   ATP + 7-deaza-7-carboxyguanine + Ammonium → ADP + H+ + H2O + Phosphate + 7-cyano-7-carbaguanine  (cytosol)
   Genes: queC [b0444]

173. 7-cyano-7-deazaguanine reductase, EC 1.7.1.13
   3 H+ + 2 NADPH + 7-cyano-7-carbaguanine → 2 NADP+ + 7-aminomethyl-7-deazaguanine  (cytosol)
   Genes: queF [b2794]

174. Dihydroneopterin triphosphate 2'-epimerase, EC 5.1.99.
   2-Amino-4-hydroxy-6-(erythro-1,2,3-trihydroxypropyl)dihydropteridine triphosphate ⇌ Dihydromonapterin-triphosphate  (cytosol)
   Genes: folX [b2303]

175. Dihydroneopterin triphosphate pyrophosphatase, EC 3.6.1.67
   2-Amino-4-hydroxy-6-(erythro-1,2,3-trihydroxypropyl)dihydropteridine triphosphate + H2O → Dihydroneopterin monophosphate + H+ + Diphosphate  (cytosol)
   Genes: mutT [b0099] or nudB [b1865]

176. Dihydroneopterin monophosphate dephosphorylase, EC 3.6.1, 3.6.1.-
   Dihydroneopterin monophosphate + H2O → Dihydroneopterin + Phosphate  (cytosol)

177. Dihydroneopterin aldolase reversible, EC 4.1.2.25
   Dihydroneopterin ⇌ 6-hydroxymethyl dihydropterin + Glycolaldehyde  (cytosol)
   Genes: folB [b3058]

178. 6-hydroxymethyl-dihydropterin pyrophosphokinase, EC 2.7.6.3
   6-hydroxymethyl dihydropterin + ATP → 6-hydroxymethyl-dihydropterin pyrophosphate + AMP + H+  (cytosol)
   Genes: folK [b0142]

179. Dihydroneopterin epimerase
   Dihydroneopterin ⇌ Dihydromonapterin  (cytosol)
   Genes: folB [b3058]

180. Dihydromonapterin reductase
   Dihydromonapterin + H+ + NADPH → NADP+ + Tetrahydromonapterin  (cytosol)
   Genes: folM [b1606]

181. GTP cyclohydrolase II (25drapp), EC 3.5.4.25
   GTP + 3 H2O → 2,5-Diamino-6-(ribosylamino)-4-(3H)-pyrimidinone 5'-phosphate + Formate + 2 H+ + Diphosphate  (cytosol)
   Genes: ribA [b1277]

182. Diaminohydroxyphosphoribosylaminopryrimidine deaminase (25drapp), EC 3.5.4.26
   2,5-Diamino-6-(ribosylamino)-4-(3H)-pyrimidinone 5'-phosphate + H+ + H2O → 5-Amino-6-(5'-phosphoribosylamino)uracil + Ammonium  (cytosol)
   Genes: ribD [b0414]

183. 5-amino-6-(5-phosphoribosylamino)uracil reductase, EC 1.1.1.193
   5-Amino-6-(5'-phosphoribosylamino)uracil + H+ + NADPH → 5-Amino-6-(5'-phosphoribitylamino)uracil + NADP+  (cytosol)
   Genes: ribD [b0414]

184. Pyrimidine phosphatase, EC 3.1.3.-, 3.1.3.104
   5-Amino-6-(5'-phosphoribitylamino)uracil + H2O → 4-(1-D-Ribitylamino)-5-aminouracil + Phosphate  (cytosol)

185. GTP diphosphokinase, EC 2.7.6.5
   ATP + GTP → AMP + Guanosine 3'-diphosphate 5'-triphosphate + H+  (cytosol)
   Genes: relA [b2784]

186. Guanosine 3'-diphosphate 5'-triphosphate 3'-diphosphatase, EC 3.1.7.2
   Guanosine 3'-diphosphate 5'-triphosphate + H2O → GTP + Diphosphate  (cytosol)
   Genes: spoT [b3650]

187. Guanosine-5'-triphosphate,3'-diphosphate diphosphatase, EC 3.6.1.11, 3.6.1.40
   Guanosine 3'-diphosphate 5'-triphosphate + H2O → H+ + Phosphate + Guanosine 3',5'-bis(diphosphate)  (cytosol)
   Genes: gpp [b3779]

188. Hydroxyethylthiazole kinase, EC 2.7.1.50
   4-Methyl-5-(2-hydroxyethyl)-thiazole + ATP → 4-Methyl-5-(2-phosphoethyl)-thiazole + ADP + H+  (cytosol)
   Genes: thiM [b2104]

189. Hydroxymethylpyrimidine kinase (ATP), EC 2.7.1.49
   4-Amino-5-hydroxymethyl-2-methylpyrimidine + ATP → 4-Amino-2-methyl-5-phosphomethylpyrimidine + ADP + H+  (cytosol)
   Genes: thiD [b2103] or pdxK [b2418]

190. Isochorismate synthase, EC 5.4.4.2
   Chorismate ⇌ Isochorismate  (cytosol)
   Genes: menF [b2265]

191. Isochorismatase, EC 3.3.2.1
   H2O + Isochorismate → 2,3-Dihydro-2,3-dihydroxybenzoate + Pyruvate  (cytosol)
   Genes: entB [b0595]

192. Isochorismate synthase, EC 5.4.4.2
   Chorismate → Isochorismate  (cytosol)
   Genes: entC [b0593]

193. Lipoate-ATP adenylate transferase, EC 2.7.7.63, 6.3.1.20
   ATP + Lipoate → Lipoyl-AMP + Diphosphate  (cytosol)
   Genes: lplA [b4386]

194. Lipoyl-adenylate protein ligase
   Lipoyl-AMP → AMP + Lipoate (protein bound)  (cytosol)
   Genes: lplA [b4386]

195. Lipoyl(octanoyl) transferase
   H+ + Octanoyl-ACP (n-C8:0ACP) → Acyl carrier protein + Octanoate (protein bound)  (cytosol)
   Genes: lipB [b0630]

196. Malonyl-CoA methyltransferase
   S-Adenosyl-L-methionine + Malonyl-CoA → S-Adenosyl-L-homocysteine + Malonyl-CoA methyl ester  (cytosol)
   Genes: bioC [b0777]

197. 3-Oxo-glutaryl-[ACP] methyl ester synthase
   H+ + Malonyl-[acyl-carrier protein] + Malonyl-CoA methyl ester → CO2 + CoA + 3-Oxo-glutaryl-[acyl-carrier protein] methyl ester  (cytosol)
   Genes: fabH [b1091]

198. 3-Oxo-glutaryl-[ACP] methyl ester reductase
   H+ + NADPH + 3-Oxo-glutaryl-[acyl-carrier protein] methyl ester → 3-Hydroxyglutaryl-[acyl-carrier protein] methyl ester + NADP+  (cytosol)
   Genes: fabG [b1093]

199. 3-Oxo-glutaryl-[ACP] methyl ester dehydratase, EC 4.2.1.59
   3-Hydroxyglutaryl-[acyl-carrier protein] methyl ester → Enoylglutaryl-[acyl-carrier protein] methyl ester + H2O  (cytosol)
   Genes: fabZ [b0180]

200. Enoylglutaryl-[ACP] methyl ester reductase, EC 1.3.1.10
   Enoylglutaryl-[acyl-carrier protein] methyl ester + H+ + NADPH → Glutaryl-[acyl-carrier protein] methyl ester + NADP+  (cytosol)
   Genes: fabI [b1288]

201. 3-Oxo-pimeloyl-[ACP] methyl ester synthase
   Glutaryl-[acyl-carrier protein] methyl ester + H+ + Malonyl-[acyl-carrier protein] → Acyl carrier protein + CO2 + 3-Oxo-pimeloyl-[acyl-carrier protein] methyl ester  (cytosol)
   Genes: fabB [b2323]

202. 3-Oxo-pimeloyl-[ACP] methyl ester reductase
   H+ + NADPH + 3-Oxo-pimeloyl-[acyl-carrier protein] methyl ester → 3-Hydroxypimeloyl-[acyl-carrier protein] methyl ester + NADP+  (cytosol)
   Genes: fabG [b1093]

203. 3-Oxo-pimeloyl-[ACP] methyl ester dehydratase, EC 4.2.1.59
   3-Hydroxypimeloyl-[acyl-carrier protein] methyl ester → Enoylpimeloyl-[acyl-carrier protein] methyl ester + H2O  (cytosol)
   Genes: fabZ [b0180]

204. Enoylpimeloyl-[ACP] methyl ester reductase, EC 1.3.1.10
   Enoylpimeloyl-[acyl-carrier protein] methyl ester + H+ + NADPH → NADP+ + Pimeloyl-[acyl-carrier protein] methyl ester  (cytosol)
   Genes: fabI [b1288]

205. Pimeloyl-[ACP] methyl ester esterase, EC 3.1.1.85
   H2O + Pimeloyl-[acyl-carrier protein] methyl ester → Methanol + Pimeloyl-[acyl-carrier protein]  (cytosol)
   Genes: bioH [b3412]

206. 3-methyl-2-oxobutanoate hydroxymethyltransferase, EC 2.1.2.11
   3-Methyl-2-oxobutanoate + H2O + 5,10-Methylenetetrahydrofolate → 2-Dehydropantoate + 5,6,7,8-Tetrahydrofolate  (cytosol)
   Genes: panB [b0134]

207. 2-dehydropantoate 2-reductase, EC 1.1.1.169
   2-Dehydropantoate + H+ + NADPH → NADP+ + (R)-Pantoate  (cytosol)
   Genes: panE [b0425] or ilvC [b3774]

208. NAD diphosphatase, EC 3.6.1.22, 3.6.1.9
   H2O + NAD+ → AMP + 2 H+ + NMN  (cytosol)
   Genes: nudC [b3996] or ligA [b2411]

209. Nicotinamide-nucleotide adenylyltransferase, EC 2.7.7.1, 2.7.7.18
   ATP + H+ + NMN → NAD+ + Diphosphate  (cytosol)
   Genes: nadR [b4390] or nadD [b0639]

210. Nicotinamide-nucleotide amidase, EC 3.5.1.42
   H2O + NMN → Ammonium + Nicotinate D-ribonucleotide  (cytosol)

211. NMN nucleosidase, EC 3.2.2.14
   H2O + NMN → H+ + Nicotinamide + Alpha-D-Ribose 5-phosphate  (cytosol)

212. Nicotinamidase, EC 3.5.1.19
   H2O + Nicotinamide → Nicotinate + Ammonium  (cytosol)
   Genes: pncA [b1768]

213. NAD kinase, EC 2.7.1.23
   ATP + NAD+ → ADP + H+ + NADP+  (cytosol)
   Genes: nadK [b2615]

214. NAD nucleosidase, EC 3.2.2.5, 3.2.2.6, 3.5.1.-
   H2O + NAD+ → ADPribose + H+ + Nicotinamide  (cytosol)

215. NADP phosphatase, EC 3.1.3.-, 3.1.3.1, 3.1.3.2
   H2O + NADP+ → NAD+ + Phosphate  (cytosol)

216. NAD synthase (nh3), EC 6.3.1.5, 6.3.5.1
   ATP + Deamino-NAD+ + Ammonium → AMP + H+ + NAD+ + Diphosphate  (cytosol)
   Genes: nadE [b1740]

217. Octanoate non-lipoylated apo domain ligase
   ATP + H+ + Octanoate (n-C8:0) → AMP + Octanoate (protein bound) + Diphosphate  (cytosol)
   Genes: lplA [b4386]

218. Thiamine kinase, EC 2.7.1.89
   ATP + Thiamin → ADP + H+ + Thiamin monophosphate  (cytosol)
   Genes: thiK [b1106]

219. Tyrosine lyase, EC 4.1.99.19
   S-Adenosyl-L-methionine + NADPH + L-Tyrosine → P-Cresol + 5'-Deoxyadenosine + Dehydroglycine + H+ + L-Methionine + NADP+  (cytosol)
   Genes: thiG [b3991]

Subsystem: Cofactor and Prosthetic Group Biosynthesis